Fatty acid activation in an organism or community that the file does not name
Subsystem of lane122s000529_megahit (franciscozorrilla/soil_auxo), a genome-scale metabolic model of an organism or community that the file does not name. It holds 4 reactions and 3 genes.
The model file names no subsystems; reactions are grouped by the subsystem or pathway that their identifiers have in BiGG, VMH, KEGG or MetaCyc, so a group may be only a fragment of its pathway.

- ATP + CoA + Hexadecanoate (n-C16:0) => AMP + Palmitoyl-CoA (n-C16:0CoA) + Diphosphate in the cytosol. Fatty acid  CoA ligase  hexadecanoate (EC 6.2.1.3), encoded by k141_261_flag_1_multi_10_0000_len_30587_9 or k141_285_flag_1_multi_12_0000_len_19511_10 or k141_84_flag_1_multi_11_0000_len_35364_4.
- ATP + CoA + Hexadecenoate (n-C16:1) => AMP + Hexadecenoyl-CoA (n-C16:1CoA) + Diphosphate in the cytosol. Fatty acid  CoA ligase  hexadecenoate, encoded by k141_261_flag_1_multi_10_0000_len_30587_9 or k141_285_flag_1_multi_12_0000_len_19511_10 or k141_84_flag_1_multi_11_0000_len_35364_4.
- ATP + CoA + Octadecanoate (n-C18:0) => AMP + Diphosphate + Stearoyl-CoA (n-C18:0CoA) in the cytosol. Fatty acid  CoA ligase  octadecanoate (EC 6.2.1.3), no gene assigned.
- ATP + CoA + Octadecenoate (n-C18:1) => AMP + Octadecenoyl-CoA (n-C18:1CoA) + Diphosphate in the cytosol. Fatty acid  CoA ligase  octadecenoate, encoded by k141_261_flag_1_multi_10_0000_len_30587_9 or k141_285_flag_1_multi_12_0000_len_19511_10 or k141_84_flag_1_multi_11_0000_len_35364_4.

Genes: k141_261_flag_1_multi_10_0000_len_30587_9, k141_285_flag_1_multi_12_0000_len_19511_10, k141_84_flag_1_multi_11_0000_len_35364_4